One subsystem of Model Exported from COBRA Toolbox (emilpaulitz/PCM), a genome-scale metabolic model of an organism or community that the file does not name: 6 reactions and 6 genes.

1. ATP sulfurylase, EC 2.7.7.4
   Adenosine 5-triphosphate + H+, proton + Sulfate + 5.67206 prot_G00705 => Diphosphate, Pyrophosphate + Adenosine 5-phosphosulfate  (chloroplast)
   Genes: ATShahdara_3G32180
   Rhea 18133, 18134; KEGG R00529; MetaNetX MNXR188820

2. ATP:adenylylsulfate 3'-phosphotransferase, EC 2.7.1.25
   Adenosine 5-triphosphate + 3 H+, proton + Adenosine 5-phosphosulfate + 0.165483 prot_Q43295 => Adenosine 5-diphosphate + 3'-Phosphoadenylyl sulfate  (chloroplast)
   Genes: At2g14750
   Rhea 24152, 24153; KEGG R00509; MetaNetX MNXR190488
   Note: Imported from aragem model, gpr from Uniprot

3. ATP:adenylylsulfate 3'-phosphotransferase, EC 2.7.1.25
   Adenosine 5-triphosphate + 3 H+, proton + Adenosine 5-phosphosulfate + 0.17765 prot_O49196 => Adenosine 5-diphosphate + 3'-Phosphoadenylyl sulfate  (chloroplast)
   Genes: At4g39940
   Rhea 24152, 24153; KEGG R00509; MetaNetX MNXR190488
   Note: Imported from aragem model, gpr from Uniprot

4. ATP:adenylylsulfate 3'-phosphotransferase, EC 2.7.1.25
   Adenosine 5-triphosphate + 3 H+, proton + Adenosine 5-phosphosulfate + 0.18925 prot_Q84JF0 => Adenosine 5-diphosphate + 3'-Phosphoadenylyl sulfate  (chloroplast)
   Genes: At5g67520
   Rhea 24152, 24153; KEGG R00509; MetaNetX MNXR190488
   Note: Imported from aragem model, gpr from Uniprot

5. ATP sulfurylase, EC 2.7.7.4
   Adenosine 5-triphosphate + H+, proton + Sulfate + 5.7425 prot_G01136 => Diphosphate, Pyrophosphate + Adenosine 5-phosphosulfate  (chloroplast)
   Genes: ATShahdara_4G21680
   Rhea 18133, 18134; KEGG R00529; MetaNetX MNXR188820

6. ATP sulfurylase, EC 2.7.7.4
   Adenosine 5-triphosphate + H+, proton + Sulfate + 5.76619 prot_G01316 => Diphosphate, Pyrophosphate + Adenosine 5-phosphosulfate  (chloroplast)
   Genes: ATShahdara_5G42880
   Rhea 18133, 18134; KEGG R00529; MetaNetX MNXR188820

Genes: ATShahdara_3G32180, ATShahdara_4G21680, ATShahdara_5G42880, At2g14750, At4g39940, At5g67520

Subsystem: MetaCyc:sulfate activation for sulfonation